SRR9220135.asm1 (Gibbons-Lab/2021_microbiome_course_data): Alternate Carbon and Nitrogen source, Dipeptide Metabolism
Organism: an organism or community that the file does not name
14 reactions and 2 genes.
The model file names no subsystems; reactions are grouped by the subsystem or pathway that their identifiers have in BiGG, VMH, KEGG or MetaCyc, so a group may be only a fragment of its pathway.

- 5-Amino-2-oxopentanoate <=> 1-Pyrroline-2-carboxylate + H2O + H+ in the cytosol. 1 Pyrroline 2 carboxylate cyclation, spontaneous (no gene).
- L alaninylhistidine + H2O => L-Alanine + L-Histidine in the cytosol. Aminopeptidase  Ala His, encoded by k141_202_9 or k141_24_24.
- L alaninylleucine + H2O => L-Alanine + L-Leucine in the cytosol. Aminopeptidase  Ala Leu, encoded by k141_202_9 or k141_24_24.
- H2O + Leucylleucine <=> 2 L-Leucine in the cytosol. Hydrolysis of Leucylleucine in the small intestine for cellular uptake (EC 3.4.13), encoded by k141_202_9 or k141_24_24. MetaNetX MNXR101050.
- L alaninylthreonine + H2O => L-Alanine + L-Threonine in the cytosol. Aminopeptidase  Ala Thr, encoded by k141_202_9 or k141_24_24.
- L alaninyltryptophan + H2O => L-Alanine + L-Tryptophan in the cytosol. Aminopeptidase  Ala Trp, encoded by k141_202_9 or k141_24_24.
- L glycinylglutamine + H2O => L-Glutamine + Glycine in the cytosol. Aminopeptidase  Gly Gln, encoded by k141_202_9 or k141_24_24.
- L glycinylglutamate + H2O => L-Glutamate + Glycine in the cytosol. Aminopeptidase  Gly Glu, encoded by k141_202_9 or k141_24_24.
- L Glycinylmethionine + H2O => Glycine + L-Methionine in the cytosol. Aminopeptidase  Gly Met, encoded by k141_202_9 or k141_24_24.
- L glycinylserine + H2O => Glycine + L-Serine in the cytosol. Aminopeptidase  Gly Ser, encoded by k141_202_9 or k141_24_24.
- H2O + L histidinylglycine => Glycine + L-Histidine in the cytosol. Aminopeptidase  His Gly, encoded by k141_202_9 or k141_24_24.
- H2O + L histidinylhistidine => 2 L-Histidine in the cytosol. Aminopeptidase  His His, encoded by k141_202_9 or k141_24_24.
- Glycylglycine + H2O => 2 Glycine in the cytosol. Hydrolysis of glycylycine for uptake, encoded by k141_202_9 or k141_24_24. MetaNetX MNXR100345.
- Glycylphenylalanine + H2O => Glycine + L-Phenylalanine in the cytosol. Hydrolysis of glycylphenylalanine (EC 3.4.11.2), encoded by k141_202_9 or k141_24_24. MetaNetX MNXR143145.